Vitamin B6 metabolism in Limosilactobacillus reuteri CF48-3A
Subsystem of Lactobacillus_reuteri_CF48_3A_ (opencobra/cobratoolbox), a genome-scale metabolic model of Limosilactobacillus reuteri CF48-3A. It holds 7 reactions and 2 genes.

- H2O + O-Phospho-4-hydroxy-L-threonine -> 4-Hydroxy-L-threonine + phosphate in the cytosol. 4-Hydroxy-L-threonine synthase (EC 4.2.3, 4.2.3.1), encoded by 525341.3.peg.1731.
- 2-Amino-3-oxo-4-phosphonooxybutyrate + H+ -> 3-Amino-2-oxopropyl phosphate + CO2 in the cytosol. 4-hydroxythreonine-4-phosphate dehydrogenase, no gene assigned.
- D-Erythrose 4-phosphate + H2O + NAD+ <-> 4-Phospho-D-erythronate + 2 H+ + NADH in the cytosol. Erythrose 4-phosphate dehydrogenase (EC 1.2.1.72), encoded by 525341.3.peg.505.
- ATP + Pyridoxal -> ADP + H+ + Pyridoxal 5-phosphate in the cytosol. Pyridoxal Kinase (EC 2.7.1.35), no gene assigned.
- ATP + Pyridoxine -> ADP + H+ + Pyridoxine 5-phosphate in the cytosol. Pyridoxine Kinase (EC 2.7.1.35), no gene assigned.
- O2 + Pyridoxine 5-phosphate -> Hydrogen peroxide + Pyridoxal 5-phosphate in the cytosol. Pyridoxine 5-Phosphate Oxidase, no gene assigned.
- NAD+ + Pyridoxine 5-phosphate -> H+ + NADH + Pyridoxal 5-phosphate in the cytosol. pyridoxine 5-phosphate oxidase (anaerboic, no gene assigned.

Genes: 525341.3.peg.1731, 525341.3.peg.505